One subsystem of Path2Models BMID000000141496, a genome-scale metabolic model of Leadbetterella byssophila (strain DSM 17132 / KACC 11308 / 4M15): 30 reactions and 32 genes.
The model assigns no subsystems; reactions are grouped by the KEGG pathway of their KEGG reaction, so a group may be only a fragment of its pathway. Arrows are two-way because the pipeline did not curate directions.

- H2O + heme b + Farnesyl diphosphate <=> diphosphate(3-) + ferroheme o in the intracellular. protoheme IX farnesyltransferase (EC 2.5.1.-), encoded by Lbys_2193 or MetaCyc_GHFA_2220_MONOMER.
- ferroheme o <=> heme a in the intracellular. R07412, encoded by Lbys_2192.
- ATP + L-glutamate + tRNA(Glu) <=> diphosphate(3-) + AMP + L-glutamyl-tRNA(Glu) in the intracellular. L-glutamate:tRNA(Glu) ligase (AMP-forming) (EC 6.1.1.17, 6.1.1.24), encoded by Lbys_0479 or MetaCyc_GHFA_487_MONOMER.
- H(+) + NADPH + L-glutamyl-tRNA(Glu) <=> (S)-4-amino-5-oxopentanoic acid zwitterion + NADP(+) + tRNA(Glu) in the intracellular. L-glutamate-semialdehyde: NADP+ oxidoreductase(L-glutamyl-tRNA(Glu)-forming) (EC 1.2.1.70), encoded by Lbys_2750 or MetaCyc_GHFA_2790_MONOMER.
- 5-aminolevulinate <=> (S)-4-amino-5-oxopentanoic acid zwitterion in the intracellular. (S)-4-Amino-5-oxopentanoate 4,5-aminomutase (EC 5.4.3.8), encoded by Lbys_0557 or MetaCyc_GHFA_566_MONOMER.
- H2O + NADP(+) + 131-hydroxy-magnesium-protoporphyrin IX 13-monomethyl ester <=> H(+) + dioxygen + NADPH + magnesium-protoporphyrin IX 13-monomethyl ester in the intracellular. magnesium-protoporphyrin-IX 13-monomethyl ester,NADPH:oxygen oxidoreductase (hydroxylating) (EC 1.14.13.81), no gene assigned.
- S-adenosyl-L-homocysteine + magnesium-protoporphyrin IX 13-monomethyl ester <=> S-adenosyl-L-methionine + Mg-protoporphyrin in the intracellular. S-adenosyl-L-methionine:magnesium-protoporphyrin-IX O-methyltransferase (EC 2.1.1.11), no gene assigned.
- 2 CO(2) + 2 5'-deoxyadenosine + protoporphyrinogen(2-) + 2 L-methionine zwitterion <=> 2 S-adenosyl-L-methionine + coproporphyrinogen III(4-) in the intracellular. coproporphyrinogen-III:S-adenosyl-L-methionine oxidoreductase(decarboxylating) (EC 1.3.99.22), encoded by Lbys_0849 or Lbys_1320 or Lbys_0733 or MetaCyc_GHFA_862_MONOMER or MetaCyc_GHFA_1338_MONOMER.
- H(+) + 2 S-adenosyl-L-homocysteine + dihydrosirohydrochlorin <=> 2 S-adenosyl-L-methionine + uroporphyrinogen III(8-) in the intracellular. S-adenosyl-L-methionine:uroporphyrin-III C-methyltransferase (EC 2.1.1.107), encoded by Lbys_1791.
- 4 H(+) + uroporphyrinogen III(8-) <=> 4 CO(2) + coproporphyrinogen III(4-) in the intracellular. Uroporphyrinogen-III carboxy-lyase (EC 4.1.1.37), encoded by Lbys_2744 or MetaCyc_GHFA_2784_MONOMER.
- 2 H(+) + dioxygen + coproporphyrinogen III(4-) <=> 2 CO(2) + 2 H2O + protoporphyrinogen(2-) in the intracellular. Coproporphyrinogen:oxygen oxidoreductase(decarboxylating) (EC 1.3.3.3), encoded by Lbys_0733 or Lbys_0849 or Lbys_1320 or MetaCyc_GHFA_743_MONOMER.
- 4 H(+) + uroporphyrinogen I <=> 4 CO(2) + coproporphyrinogen I in the intracellular. Uroporphyrinogen I carboxy-lyase (EC 4.1.1.37), encoded by Lbys_2744 or MetaCyc_GHFA_2784_MONOMER.
- 3 hydrogen peroxide + Protoporphyrin <=> protoporphyrinogen(2-) + 3 dioxygen in the intracellular. protoporphyrinogen-IX:oxygen oxidoreductase (EC 1.3.3.4), encoded by MetaCyc_GHFA_1297_MONOMER.
- 4 H(+) + 4 Fe(2+) + dioxygen <=> 4 Fe(3+) + 2 H2O in the intracellular. Fe(II):oxygen oxidoreductase (EC 1.16.3.1), encoded by Lbys_2171.
- 2 H2O + NADP(+) + 131-oxo-magnesium-protoporphyrin IX 13-monomethyl ester <=> H(+) + dioxygen + NADPH + 131-hydroxy-magnesium-protoporphyrin IX 13-monomethyl ester in the intracellular. magnesium-protoporphyrin-IX 13-monomethyl ester,NADPH:oxygen oxidoreductase (hydroxylating) (EC 1.14.13.81), no gene assigned.
- 2 H2O + NADP(+) + divinyl protochlorophyllide a <=> H(+) + dioxygen + NADPH + 131-oxo-magnesium-protoporphyrin IX 13-monomethyl ester in the intracellular. magnesium-protoporphyrin-IX 13-monomethyl ester,NADPH:oxygen oxidoreductase (hydroxylating) (EC 1.14.13.81), no gene assigned.
- H2O + uroporphyrinogen III(8-) <=> preuroporphyrinogen(8-) in the intracellular. Hydroxymethylbilane hydro-lyase(cyclizing) (EC 4.2.1.75), encoded by Lbys_1726.
- H2O + 4 porphobilinogen(1-) <=> 4 NH4(+) + preuroporphyrinogen(8-) in the intracellular. porphobilinogen:(4-[2-carboxyethyl]-3-[carboxymethyl]pyrrol-2-yl)methyltransferase (hydrolysing) (EC 2.5.1.61, 4.2.1.24, 4.3.1.8), encoded by Lbys_0744.
- H2O + ATP + Mg(2+) + Protoporphyrin <=> 3 H(+) + ADP + phosphate + Mg-protoporphyrin in the intracellular. Magnesium-protoporphyrin IX chelatase (EC 6.6.1.1), encoded by MetaCyc_GHFA_2237_MONOMER.
- H(+) + NADPH + monovinyl protochlorophyllide a <=> NADP(+) + chlorophyllide a in the intracellular. Chlorophyllide-a:NADP+ 7,8-oxidoreductase (EC 1.3.1.33), no gene assigned.
- reduced ferredoxin + 2 ATP + chlorophyllide a <=> oxidized ferredoxin + 2 ADP + 2 phosphate + monovinyl protochlorophyllide a in the intracellular. ATP-dependent ferredoxin:protochlorophyllide-a 7,8-oxidoreductase (EC 1.3.7.7), no gene assigned.
- H(+) + NADPH + divinyl protochlorophyllide a <=> NADP(+) + monovinyl protochlorophyllide a in the intracellular. chlorophyllide-a:NADP+ oxidoreductase (EC 1.3.1.33, 1.3.1.75), no gene assigned.
- 2 H(+) + heme b <=> Fe(2+) + Protoporphyrin in the intracellular. protoheme ferro-lyase (protoporphyrin-forming) (EC 4.99.1.1), encoded by Lbys_2014 or MetaCyc_GHFA_2036_MONOMER.
- H(+) + 2 H(+) + siroheme <=> Fe(2+) + sirohydrochlorin in the intracellular. S-Adenosyl-L-methionine:uroporphyrin-III C-methyltransferase (EC 4.99.1.4), encoded by Lbys_1792 or MetaCyc_GHFA_1813_MONOMER.
- H(+) + NADH(2-) + sirohydrochlorin <=> NAD(+) + dihydrosirohydrochlorin in the intracellular. S-Adenosyl-L-methionine:uroporphyrin-III C-methyltransferase (EC 1.3.1.76, 2.1.1.107), encoded by Lbys_1792.
- H(+) + 2 H2O + porphobilinogen(1-) <=> 2 5-aminolevulinate in the intracellular. 5-aminolevulinate hydro-lyase (adding 5-aminolevulinate and cyclizing; porphobilinogen-forming) (EC 4.2.1.24), encoded by Lbys_1956 or MetaCyc_GHFA_1978_MONOMER.
- alpha-ribazole + phosphate <=> alpha-ribazole 5'-phosphate(2-) + H2O in the intracellular. R04594 (EC 3.1.3.73), encoded by Lbys_0367.
- H(+) + ATP + cob(I)alamin <=> triphosphate(4-) + adenosylcobalamin in the intracellular. ATP:cob(I)alamin Co-beta-adenosyltransferase (EC 2.5.1.17), encoded by MetaCyc_GHFA_3625_MONOMER.
- H(+) + cob(I)inamide + ATP <=> triphosphate(4-) + adenosylcobinamide in the intracellular. ATP:cobinamide Cobeta-adenosyltransferase (EC 2.5.1.17), encoded by MetaCyc_GHFA_3625_MONOMER.
- 2 H2O + 2 ATP + 2 L-glutamine zwitterion + hydrogenobyrinate <=> 2 H(+) + 2 ADP + 2 L-glutamate + 2 phosphate + hydrogenobyrinate a,c-diamide in the intracellular. R05224 (EC 6.3.5.9), encoded by MetaCyc_GHFA_2130_MONOMER.

Genes: Lbys_0849, Lbys_1320, Lbys_0733, MetaCyc_GHFA_862_MONOMER, MetaCyc_GHFA_1338_MONOMER, MetaCyc_GHFA_743_MONOMER, Lbys_2193, MetaCyc_GHFA_2220_MONOMER, Lbys_2014, MetaCyc_GHFA_2036_MONOMER, Lbys_2171, Lbys_2744, MetaCyc_GHFA_2784_MONOMER, Lbys_1726, Lbys_1791, Lbys_0744, Lbys_1956, MetaCyc_GHFA_1978_MONOMER, Lbys_0557, MetaCyc_GHFA_566_MONOMER, Lbys_2750, MetaCyc_GHFA_2790_MONOMER, Lbys_0479, MetaCyc_GHFA_487_MONOMER, Lbys_1792, MetaCyc_GHFA_1813_MONOMER, Lbys_0367, Lbys_2192, MetaCyc_GHFA_3625_MONOMER, MetaCyc_GHFA_1297_MONOMER, MetaCyc_GHFA_2237_MONOMER, MetaCyc_GHFA_2130_MONOMER

Subsystem: Porphyrin and chlorophyll metabolism